Organism: Bacteroides fragilis 3_1_12
Category: Metabolite Pathway / Metabolic
Propagated by homology from SMP0000967

## Summary
The colonic acid building blocks biosynthesis starts with a Beta-D-Glucose undergoing a transport reaction mediated by a glucose PTS permease. The permease phosphorylates the Beta-D-Glucose, producing a Beta-D-Glucose 6-phosphate. This compound can either change to an Alpha-D-Glucose 6-phosphate spontaneously or into a fructose 6-phosphate through a glucose-6-phosphate isomerase. The latter compound can also be present in E.coli through the interaction of D-fructose and a mannose PTS permease which phosphorylate the D-fructose. Fructose 6-phosphate interacts in a reversible reaction with mannose-6-phosphate isomerase in order to produce a Alpha-D-mannose 6-phosphate. This compound can also be present in E.coli through the interaction of Alpha-D-mannose and a mannose PTS permease which phosphorylates the alpha-D-mannose. Alpha-D-mannose 6-phosphate interacts in a reversible reaction with a phosphomannomutase to produce a alpha-D-mannose 1-phosphate. This compound in turn with a hydrogen ion and gtp undergoes a reaction with a mannose-1-phosphate guanylyltransferase, releasing a pyrophosphate and producing a guanosine diphosphate mannose. Guanosine diphosphate mannose interacts with gdp-mannose 4,6-dehydratase releasing a water, and gdp-4-dehydro-6-deoxy-D-mannose. This compound in turn with hydrogen ion and NADPH interact with GDP-L-fucose synthase releasing NADP and producing a GDP-L-fucose. The Alpha-D-Glucose 6-phosphate interacts in a reversible reaction with phosphoglucomutase-1 to produce a alpha-D-glucose 1-phosphate. This in turn with UTP and hydrogen ion interact with UTP--glucose-1-phosphate uridyleltransferase releasing a pyrophosphate and UDP-glucose. UDP-glucose can either interact with galactose-1-phosphate uridylyltransferase to produce a UDP-galactose or in turn with NAD and water interact with UDP-glucose 6-dehydrogenase releasing a NADH and a hydrogen ion and producing a UDP-glucuronate. GDP-L-fucose, UDP-glucose, UDP-galactose and UDP-glucuronate are sugars that need to be activated in the form of nucleotide sugar prior to their assembly into colanic acid, also known as M antigen. Colanic acid is an extracellular polysaccharide which has been linked to a cluster of 19 genes(wca).

Pathway: Colanic Acid Building Blocks Biosynthesis (SMP0455488)